Organism: Leminorella grimontii ATCC 33999 = DSM 5078
Category: Metabolite Pathway / Metabolic
Propagated by homology from SMP0002085

Description:
(S)-lactaldehyde is derived from degradation of L-fucose and rhamnose. (S)-lactaldehyde is converted to lactic acid by lactaldehyde dehydrogenase with NAD as cofactor. L-lactate dehydrogenase dehydrogenates lactic acid to pyruvic acid for the pathway of glycolysis and pyruvate dehydrogenase.

Pathway: L-Lactaldehyde Degradation (Aerobic) (SMP0360009)